Reactions with no subsystem in an organism or community that the file does not name (part 7 of 15)
Subsystem of Model Exported from COBRA Toolbox (maranasgroup/iPotri3463), a genome-scale metabolic model of an organism or community that the file does not name. It holds 2054 reactions and 3018 genes.

846. multiple inositol-polyphosphate phosphatase
   H2O + D-myo-inositol (1,2,3) trisphosphate -> phosphate + D-myo-inositol (1,2) bisphosphate  (unknownCompartment1)

847. 3.1.3 -- Phosphoric monoester hydrolases
   H2O + D-myo-inositol (1,2) bisphosphate -> phosphate + 1D-myo-inositol 1-monophosphate  (unknownCompartment1)

848. inositol monophosphatase (EC-3.1.3.25)
   H2O + 1D-myo-inositol 1-monophosphate -> phosphate + myo-inositol  (unknownCompartment1)
   Genes: COBRAProtein2426 or COBRAProtein2842 or COBRAProtein3401 or COBRAProtein1236 or COBRAProtein1912 or COBRAProtein2086 or COBRAProtein2621 or COBRAProtein2873

849. myo-inositol transfer reaction
   myo-inositol (myo_inositol_c[c][L]) <-> myo-inositol (myo_inositol_x[x][L])  (unknownCompartment1)

850. myo-inositol transfer reaction
   myo-inositol (myo_inositol_c[c][L]) <-> myo-inositol (myo_inositol_p[p][L])  (unknownCompartment1)

851. UDP-galactose:myo-inositol 3-alpha-D-galactosyltransferase (EC-2.4.1.123)
   myo-inositol + UDP-alpha-D-galactose -> H + UDP + galactinol  (unknownCompartment1)
   Genes: COBRAProtein2448 or COBRAProtein1987 or COBRAProtein1020 or COBRAProtein2670 or COBRAProtein2449 or COBRAProtein1777 or COBRAProtein1700 or COBRAProtein2079 or COBRAProtein573 or COBRAProtein3457

852. raffinose synthase (EC-2.4.1.82)
   galactinol + sucrose -> myo-inositol + raffinose  (unknownCompartment1)
   Genes: COBRAProtein2578 or COBRAProtein1278 or COBRAProtein1971 or COBRAProtein994 or COBRAProtein1577 or COBRAProtein2867 or COBRAProtein1968 or COBRAProtein1970 or COBRAProtein2904 or COBRAProtein3219 or COBRAProtein2812 or COBRAProtein1969 or COBRAProtein2817 or COBRAProtein1268 or COBRAProtein3004

853. stachyose synthase (EC-2.4.1)
   raffinose + D-galactosylononitol <-> stachyose + D-ononitol  (unknownCompartment1)
   Genes: COBRAProtein2671 or COBRAProtein576 or COBRAProtein2077

854. galactosyltransferase (EC-2.4.1)
   galactinol + D-ononitol <-> myo-inositol + D-galactosylononitol  (unknownCompartment1)
   Genes: COBRAProtein2671 or COBRAProtein576 or COBRAProtein2077

855. alkaline alpha- galactosidase (EC-3.2.1.22)
   H2O + stachyose -> D-galactopyranose + raffinose  (unknownCompartment1)
   Genes: COBRAProtein2904 or COBRAProtein1268 or COBRAProtein2326

856. raffinose transfer reaction
   raffinose (cpd_1099_c[c][L]) <-> raffinose (cpd_1099_g[g][L])  (unknownCompartment1)

857. Xenobiotic-transporting ATPase (EC-3.6.3.44)
   H2O + ATP + a xenobiotic -> H + ADP + phosphate + a xenobiotic  (unknownCompartment1)
   Genes: COBRAProtein2668 or COBRAProtein660 or COBRAProtein2351 or COBRAProtein3038 or COBRAProtein90 or COBRAProtein1696 or COBRAProtein364 or COBRAProtein848 or COBRAProtein2664 or COBRAProtein133 or COBRAProtein91 or COBRAProtein281 or COBRAProtein2440 or COBRAProtein2136 or COBRAProtein132 or COBRAProtein567 or COBRAProtein1697 or COBRAProtein2970 or COBRAProtein2972 or COBRAProtein228 or COBRAProtein1959 or COBRAProtein435 or COBRAProtein659 or COBRAProtein719 or COBRAProtein2763 or COBRAProtein2524 or COBRAProtein815 or COBRAProtein1284 or COBRAProtein3035 or COBRAProtein672 or COBRAProtein3234 or COBRAProtein3225 or COBRAProtein2667 or COBRAProtein1285 or COBRAProtein2666 or COBRAProtein847 or COBRAProtein3235 or COBRAProtein633 or COBRAProtein1650 or COBRAProtein2334 or COBRAProtein566 or COBRAProtein754 or COBRAProtein2268 or COBRAProtein1282 or COBRAProtein2745 or COBRAProtein320 or COBRAProtein2350 or COBRAProtein3008 or COBRAProtein2971 or COBRAProtein755 or COBRAProtein328 or COBRAProtein2682 or COBRAProtein2269 or COBRAProtein798 or COBRAProtein813 or COBRAProtein2352 or COBRAProtein227 or COBRAProtein2665 or COBRAProtein327 or COBRAProtein2729 or COBRAProtein812 or COBRAProtein3027 or COBRAProtein589 or COBRAProtein1286 or COBRAProtein1930 or COBRAProtein811 or COBRAProtein1283 or COBRAProtein1995 or COBRAProtein3224 or COBRAProtein282 or COBRAProtein3187 or COBRAProtein2203 or COBRAProtein283 or COBRAProtein365 or COBRAProtein366 or COBRAProtein1770 or COBRAProtein1336 or COBRAProtein2237 or COBRAProtein1838 or COBRAProtein2739 or COBRAProtein161 or COBRAProtein2353 or COBRAProtein367 or COBRAProtein2936 or COBRAProtein927

858. a xenobiotic transfer reaction
   a xenobiotic (xenobiotic_c[c][L]) <-> a xenobiotic (xenobiotic_er[er][L])  (unknownCompartment1)

859. Xenobiotic-transporting ATPase (EC-3.6.3.44)
   H2O + ATP + a xenobiotic -> H + ADP + phosphate + a xenobiotic  (unknownCompartment1)
   Genes: COBRAProtein2668 or COBRAProtein660 or COBRAProtein2351 or COBRAProtein3038 or COBRAProtein90 or COBRAProtein1696 or COBRAProtein364 or COBRAProtein848 or COBRAProtein2664 or COBRAProtein133 or COBRAProtein91 or COBRAProtein281 or COBRAProtein2440 or COBRAProtein2136 or COBRAProtein132 or COBRAProtein567 or COBRAProtein1697 or COBRAProtein2970 or COBRAProtein2972 or COBRAProtein228 or COBRAProtein1959 or COBRAProtein435 or COBRAProtein659 or COBRAProtein719 or COBRAProtein2763 or COBRAProtein2524 or COBRAProtein815 or COBRAProtein1284 or COBRAProtein3035 or COBRAProtein672 or COBRAProtein3234 or COBRAProtein3225 or COBRAProtein2667 or COBRAProtein1285 or COBRAProtein2666 or COBRAProtein847 or COBRAProtein3235 or COBRAProtein633 or COBRAProtein1650 or COBRAProtein2334 or COBRAProtein566 or COBRAProtein754 or COBRAProtein2268 or COBRAProtein1282 or COBRAProtein2745 or COBRAProtein320 or COBRAProtein2350 or COBRAProtein3008 or COBRAProtein2971 or COBRAProtein755 or COBRAProtein328 or COBRAProtein2682 or COBRAProtein2269 or COBRAProtein798 or COBRAProtein813 or COBRAProtein2352 or COBRAProtein227 or COBRAProtein2665 or COBRAProtein327 or COBRAProtein2729 or COBRAProtein812 or COBRAProtein3027 or COBRAProtein589 or COBRAProtein1286 or COBRAProtein1930 or COBRAProtein811 or COBRAProtein1283 or COBRAProtein1995 or COBRAProtein3224 or COBRAProtein282 or COBRAProtein3187 or COBRAProtein2203 or COBRAProtein283 or COBRAProtein365 or COBRAProtein366 or COBRAProtein1770 or COBRAProtein1336 or COBRAProtein2237 or COBRAProtein1838 or COBRAProtein2739 or COBRAProtein161 or COBRAProtein2353 or COBRAProtein367 or COBRAProtein2936 or COBRAProtein927

860. Xenobiotic-transporting ATPase (EC-3.6.3.44)
   H2O + ATP + a xenobiotic -> H + ADP + phosphate + a xenobiotic  (unknownCompartment1)
   Genes: COBRAProtein2668 or COBRAProtein660 or COBRAProtein2351 or COBRAProtein3038 or COBRAProtein90 or COBRAProtein1696 or COBRAProtein364 or COBRAProtein848 or COBRAProtein2664 or COBRAProtein133 or COBRAProtein91 or COBRAProtein281 or COBRAProtein2440 or COBRAProtein2136 or COBRAProtein132 or COBRAProtein567 or COBRAProtein1697 or COBRAProtein2970 or COBRAProtein2972 or COBRAProtein228 or COBRAProtein1959 or COBRAProtein435 or COBRAProtein659 or COBRAProtein719 or COBRAProtein2763 or COBRAProtein2524 or COBRAProtein815 or COBRAProtein1284 or COBRAProtein3035 or COBRAProtein672 or COBRAProtein3234 or COBRAProtein3225 or COBRAProtein2667 or COBRAProtein1285 or COBRAProtein2666 or COBRAProtein847 or COBRAProtein3235 or COBRAProtein633 or COBRAProtein1650 or COBRAProtein2334 or COBRAProtein566 or COBRAProtein754 or COBRAProtein2268 or COBRAProtein1282 or COBRAProtein2745 or COBRAProtein320 or COBRAProtein2350 or COBRAProtein3008 or COBRAProtein2971 or COBRAProtein755 or COBRAProtein328 or COBRAProtein2682 or COBRAProtein2269 or COBRAProtein798 or COBRAProtein813 or COBRAProtein2352 or COBRAProtein227 or COBRAProtein2665 or COBRAProtein327 or COBRAProtein2729 or COBRAProtein812 or COBRAProtein3027 or COBRAProtein589 or COBRAProtein1286 or COBRAProtein1930 or COBRAProtein811 or COBRAProtein1283 or COBRAProtein1995 or COBRAProtein3224 or COBRAProtein282 or COBRAProtein3187 or COBRAProtein2203 or COBRAProtein283 or COBRAProtein365 or COBRAProtein366 or COBRAProtein1770 or COBRAProtein1336 or COBRAProtein2237 or COBRAProtein1838 or COBRAProtein2739 or COBRAProtein161 or COBRAProtein2353 or COBRAProtein367 or COBRAProtein2936 or COBRAProtein927

861. a xenobiotic transfer reaction
   a xenobiotic (xenobiotic_c[c][L]) <-> a xenobiotic (xenobiotic_x[x][L])  (unknownCompartment1)

862. Xenobiotic-transporting ATPase (EC-3.6.3.44)
   H2O + ATP + a xenobiotic -> H + ADP + phosphate + a xenobiotic  (unknownCompartment1)
   Genes: COBRAProtein2668 or COBRAProtein660 or COBRAProtein2351 or COBRAProtein3038 or COBRAProtein90 or COBRAProtein1696 or COBRAProtein364 or COBRAProtein848 or COBRAProtein2664 or COBRAProtein133 or COBRAProtein91 or COBRAProtein281 or COBRAProtein2440 or COBRAProtein2136 or COBRAProtein132 or COBRAProtein567 or COBRAProtein1697 or COBRAProtein2970 or COBRAProtein2972 or COBRAProtein228 or COBRAProtein1959 or COBRAProtein435 or COBRAProtein659 or COBRAProtein719 or COBRAProtein2763 or COBRAProtein2524 or COBRAProtein815 or COBRAProtein1284 or COBRAProtein3035 or COBRAProtein672 or COBRAProtein3234 or COBRAProtein3225 or COBRAProtein2667 or COBRAProtein1285 or COBRAProtein2666 or COBRAProtein847 or COBRAProtein3235 or COBRAProtein633 or COBRAProtein1650 or COBRAProtein2334 or COBRAProtein566 or COBRAProtein754 or COBRAProtein2268 or COBRAProtein1282 or COBRAProtein2745 or COBRAProtein320 or COBRAProtein2350 or COBRAProtein3008 or COBRAProtein2971 or COBRAProtein755 or COBRAProtein328 or COBRAProtein2682 or COBRAProtein2269 or COBRAProtein798 or COBRAProtein813 or COBRAProtein2352 or COBRAProtein227 or COBRAProtein2665 or COBRAProtein327 or COBRAProtein2729 or COBRAProtein812 or COBRAProtein3027 or COBRAProtein589 or COBRAProtein1286 or COBRAProtein1930 or COBRAProtein811 or COBRAProtein1283 or COBRAProtein1995 or COBRAProtein3224 or COBRAProtein282 or COBRAProtein3187 or COBRAProtein2203 or COBRAProtein283 or COBRAProtein365 or COBRAProtein366 or COBRAProtein1770 or COBRAProtein1336 or COBRAProtein2237 or COBRAProtein1838 or COBRAProtein2739 or COBRAProtein161 or COBRAProtein2353 or COBRAProtein367 or COBRAProtein2936 or COBRAProtein927

863. a xenobiotic transfer reaction
   a xenobiotic (xenobiotic_c[c][L]) <-> a xenobiotic (xenobiotic_p[p][L])  (unknownCompartment1)

864. ribulose transfer reaction
   ribulose (ribuloses_c[c][L]) <-> ribulose (ribuloses_er[er][L])  (unknownCompartment1)

865. mannose-1-phosphate guanylyltransferase (EC-2.7.7.13)
   H + GTP + alpha-D-mannose 1-phosphate -> GDP-alpha-D-mannose + diphosphate  (unknownCompartment1)
   Genes: COBRAProtein1659 or COBRAProtein2126 or COBRAProtein1606 or COBRAProtein2390 or COBRAProtein1298 or COBRAProtein2799

866. Mannose-1-phosphate guanylyltransferase (GDP) (EC-2.7.7.22)
   H + GDP + alpha-D-mannose 1-phosphate <-> phosphate + GDP-alpha-D-mannose  (unknownCompartment1)
   Genes: COBRAProtein1659 or COBRAProtein2126 or COBRAProtein1606 or COBRAProtein1298 or COBRAProtein321 or COBRAProtein2235 or COBRAProtein3074

867. ammonia-dependent carbamoyl-phosphate synthase (EC-6.3.4.16)
   2 ATP + ammonium + hydrogencarbonate -> 2 H + phosphate + 2 ADP + carbamoyl phosphate  (unknownCompartment1)
   Genes: COBRAProtein2413 or COBRAProtein148 or COBRAProtein1975 or COBRAProtein1799 or COBRAProtein707

868. 15-cis phytoene desaturase (EC-1.3.5.5)
   2 a plastoquinone + 15-cis-phytoene -> 9,15,9-tri-cis-zeta-carotene + 2 a plastoquinol  (unknownCompartment1)
   Genes: COBRAProtein308 or COBRAProtein2706 or COBRAProtein618

869. 15-cis-phytoene desaturase
   a plastoquinone + 15,9-di-cis-phytofluene <-> 9,15,9-tri-cis-zeta-carotene + a plastoquinol  (unknownCompartment1)
   Genes: COBRAProtein308 or COBRAProtein2706 or COBRAProtein618

870. 15-cis-phytoene desaturase
   a plastoquinone + 15-cis-phytoene <-> 15,9-di-cis-phytofluene + a plastoquinol  (unknownCompartment1)
   Genes: COBRAProtein308 or COBRAProtein2706 or COBRAProtein618

871. arsenite transfer reaction
   arsenite (cpd_763_c[c][L]) <-> arsenite (cpd_763_er[er][L])  (unknownCompartment1)

872. arsenite transfer reaction
   arsenite (cpd_763_c[c][L]) <-> arsenite (cpd_763_m[m][L])  (unknownCompartment1)

873. a 7,8-dihydrofolate transfer reaction
   a 7,8-dihydrofolate (dihydrofolate_glu_n_c[c][L]) <-> a 7,8-dihydrofolate (dihydrofolate_glu_n_m[m][L])  (unknownCompartment1)

874. dihydrofolate reductase (EC-1.5.1.3)
   H + NADPH + a 7,8-dihydrofolate -> NADP + a tetrahydrofolate  (unknownCompartment1)
   Genes: COBRAProtein1194 or COBRAProtein1195 or COBRAProtein1910 or COBRAProtein954 or COBRAProtein1241

875. isocitrate dehydrogenase (EC-1.1.1.42)
   NADP + D-threo-isocitrate -> CO2 + 2-oxoglutarate + NADPH  (unknownCompartment1)
   Genes: COBRAProtein873 or COBRAProtein311 or COBRAProtein2104 or COBRAProtein3436 or COBRAProtein1679 or COBRAProtein3380 or COBRAProtein3097 Closed in the default model.

876. dATP transfer reaction
   dATP (datp_c[c][L]) <-> dATP (datp_g[g][L])  (unknownCompartment1)

877. 2-(7'-methylthio)heptylmalate isomerase (EC-4.2.1.170)
   2-(7-methylthio)heptylmalate -> 3-(7-methylthio)heptylmalate  (unknownCompartment1)
   Genes: COBRAProtein1765 and COBRAProtein2004

878. 2-(-methylthio)alkylmalate dehydratase
   H2O + 2-(2-methylthio)heptylmaleate <-> 3-(7-methylthio)heptylmalate  (unknownCompartment1)
   Genes: COBRAProtein1765 and COBRAProtein2004

879. prolycopene isomerase (EC-5.2.1.13)
   prolycopene -> all-trans-lycopene  (unknownCompartment1)
   Genes: COBRAProtein2914 or COBRAProtein643 or COBRAProtein1406

880. trans-lycopene epsilon-cyclase (EC-5.5.1.18)
   all-trans-lycopene -> delta-carotene  (unknownCompartment1)
   Genes: COBRAProtein1357

881. lycopene β-cyclase
   delta-carotene -> alpha-carotene  (unknownCompartment1)
   Genes: COBRAProtein3443 or COBRAProtein2713 or COBRAProtein2894 or COBRAProtein1255 or COBRAProtein1065 or COBRAProtein207

882. alpha-carotene transfer reaction
   alpha-carotene (cpd1f_118_c[c][L]) <-> alpha-carotene (cpd1f_118_m[m][L])  (unknownCompartment1)

883. ribose-5-phosphate isomerase (EC-5.3.1.6)
   D-ribose 5-phosphate <-> D-ribulose 5-phosphate  (unknownCompartment1)
   Genes: COBRAProtein2293 or COBRAProtein1051 or COBRAProtein2048 or COBRAProtein204 or COBRAProtein1252 or COBRAProtein2471 or COBRAProtein1251 or COBRAProtein1729 or COBRAProtein1053

884. D-ribulose 5-phosphate transfer reaction
   D-ribulose 5-phosphate (ribulose_5p_c[c][L]) -> D-ribulose 5-phosphate (ribulose_5p_x[x][L])  (unknownCompartment1) Closed in the default model.

885. D-ribulokinase
   ATP + D-ribulose <-> H + ADP + D-ribulose 5-phosphate  (unknownCompartment1)
   Genes: COBRAProtein3196

886. ribulose-5-phosphate 3-epimerase (EC-5.1.3.1)
   D-ribulose 5-phosphate <-> D-xylulose 5-phosphate  (unknownCompartment1)
   Genes: COBRAProtein2792 or COBRAProtein3430 or COBRAProtein297

887. D-xylulose 5-phosphate transfer reaction
   phosphate (pi_c[c][L]) + D-xylulose 5-phosphate (xylulose_5_phosphate_p[p][L]) <-> phosphate (pi_p[p][L]) + D-xylulose 5-phosphate (xylulose_5_phosphate_c[c][L])  (unknownCompartment1)

888. D-xylulose 5-phosphate transfer reaction
   D-xylulose 5-phosphate (xylulose_5_phosphate_c[c][L]) <-> D-xylulose 5-phosphate (xylulose_5_phosphate_er[er][L])  (unknownCompartment1)

889. ribulose-5-phosphate 3-epimerase (EC-5.1.3.1)
   D-ribulose 5-phosphate <-> D-xylulose 5-phosphate  (unknownCompartment1)
   Genes: COBRAProtein2792 or COBRAProtein3430 or COBRAProtein297

890. ATP maintenance reaction
   H2O + ATP -> H + ADP + phosphate  (unknownCompartment1)

891. ATP pyrophosphatase (EC-3.6.1.8)
   H2O + ATP -> H + diphosphate + AMP  (unknownCompartment1)
   Genes: COBRAProtein1347 or COBRAProtein184 or COBRAProtein3171 or COBRAProtein375 or COBRAProtein3193 or COBRAProtein1759 or COBRAProtein2016 or COBRAProtein2908 or COBRAProtein1262 or COBRAProtein2626 or COBRAProtein3169 or COBRAProtein788 or COBRAProtein1362 or COBRAProtein55

892. hydrogen cyanide transfer reaction
   hydrogen cyanide (hcn_c[c][L]) <-> hydrogen cyanide (hcn_g[g][L])  (unknownCompartment1)

893. mannose-1-phosphate guanylyltransferase (EC-2.7.7.13)
   H + alpha-D-mannose 1-phosphate + GTP -> diphosphate + GDP-alpha-D-mannose  (unknownCompartment1)
   Genes: COBRAProtein1659 or COBRAProtein2126 or COBRAProtein1606 or COBRAProtein2390 or COBRAProtein1298 or COBRAProtein2799

894. Mannose-1-phosphate guanylyltransferase (GDP) (EC-2.7.7.22)
   H + GDP + alpha-D-mannose 1-phosphate <-> phosphate + GDP-alpha-D-mannose  (unknownCompartment1)
   Genes: COBRAProtein1659 or COBRAProtein2126 or COBRAProtein1606 or COBRAProtein1298 or COBRAProtein321 or COBRAProtein2235 or COBRAProtein3074

895. NAD pyrophosphatase (EC-3.6.1.22)
   H2O + NAD -> 2 H + AMP + beta-nicotinamide D-ribonucleotide  (unknownCompartment1)
   Genes: COBRAProtein859 or COBRAProtein2223 or COBRAProtein857 or COBRAProtein856 or COBRAProtein2969 or COBRAProtein858 or COBRAProtein886 or COBRAProtein1737 or COBRAProtein2062 or COBRAProtein149 or COBRAProtein2717 or COBRAProtein1713 or COBRAProtein1078 or COBRAProtein2777 or COBRAProtein2872 or COBRAProtein2368 or COBRAProtein125 or COBRAProtein3080 or COBRAProtein3172 or COBRAProtein727 or COBRAProtein705 or COBRAProtein332 or COBRAProtein1228 or COBRAProtein2040 or COBRAProtein1714 or COBRAProtein1365 or COBRAProtein3175

896. NMN adenylyltransferase (EC-2.7.7.1)
   H + ATP + beta-nicotinamide D-ribonucleotide <-> diphosphate + NAD  (unknownCompartment1)
   Genes: COBRAProtein1032 or COBRAProtein2456 or COBRAProtein3368

897. FAD transfer reaction
   FAD (fad_c[c][L]) <-> FAD (fad_er[er][L])  (unknownCompartment1)

898. CO2 transfer (extracellular to cytosol)
   CO2 (carbon_dioxide_e[e][L]) <-> CO2 (carbon_dioxide_c[c][L])  (unknownCompartment1)

899. Cd2 transfer reaction
   Cd2 (cd2_c[c][L]) <-> Cd2 (cd2_p[p][L])  (unknownCompartment1)

900. 3-phosphoadenylyl-sulfate transfer reaction
   3-phosphoadenylyl-sulfate (paps_c[c][L]) <-> 3-phosphoadenylyl-sulfate (paps_g[g][L])  (unknownCompartment1)

901. dTDP-4-dehydrorhamnose 3,5-epimerase (EC-5.1.3.13)
   dTDP-4-dehydro-6-deoxy-alpha-D-glucopyranose <-> dTDP-4-dehydro-beta-L-rhamnose  (unknownCompartment1)
   Genes: COBRAProtein111 or COBRAProtein739 or COBRAProtein3110

902. dTDP-4-dehydrorhamnose reductase (EC-1.1.1.133)
   NADP + dTDP-beta-L-rhamnose <-> H + NADPH + dTDP-4-dehydro-beta-L-rhamnose  (unknownCompartment1)
   Genes: COBRAProtein111 or COBRAProtein739 or COBRAProtein3110

903. hnu transfer (extracellular to cytosol)
   hnu (light_e[e][L]) <-> hnu (light_c[c][L])  (unknownCompartment1)

904. photosystem I (EC-1.97.1.12)
   an oxidized ferredoxin iron-sulfur cluster + hnu + a reduced plastocyanin -> a reduced ferredoxin iron-sulfur cluster + an oxidized plastocyanin  (unknownCompartment1)
   Genes: COBRAProtein622 or COBRAProtein930 or COBRAProtein1455 or COBRAProtein416 or COBRAProtein929 or COBRAProtein2658 or COBRAProtein2562 or COBRAProtein768 or COBRAProtein3345 or COBRAProtein2725 or COBRAProtein685 or COBRAProtein3254 or COBRAProtein556 or COBRAProtein1565 or COBRAProtein988 or COBRAProtein3011 or COBRAProtein1545 or COBRAProtein2327 or COBRAProtein75 or COBRAProtein2976 or COBRAProtein1131 or COBRAProtein3127 or COBRAProtein1814 or COBRAProtein1815 or COBRAProtein1949 or COBRAProtein3360 or COBRAProtein687 or COBRAProtein1064 or COBRAProtein449 or COBRAProtein2933

905. plastoquinol-plastocyanin reductase (EC-1.10.9.1)
   a plastoquinol + 2 an oxidized plastocyanin -> a plastoquinone + 2 a reduced plastocyanin + 2 H  (unknownCompartment1)
   Genes: COBRAProtein2583 or COBRAProtein3323 or COBRAProtein179 or COBRAProtein550 or COBRAProtein2572 or COBRAProtein3379 or COBRAProtein2555 or COBRAProtein2230 or COBRAProtein864 or COBRAProtein1805 or COBRAProtein2255 or COBRAProtein2938 or COBRAProtein2553

906. 15-cis-phytoene desaturase
   a plastoquinone + 15-cis-phytoene <-> a plastoquinol + 15,9-di-cis-phytofluene  (unknownCompartment1)
   Genes: COBRAProtein308 or COBRAProtein2706 or COBRAProtein618

907. 15-cis-phytoene desaturase
   a plastoquinone + 15,9-di-cis-phytofluene <-> 9,15,9-tri-cis-zeta-carotene + a plastoquinol  (unknownCompartment1)
   Genes: COBRAProtein308 or COBRAProtein2706 or COBRAProtein618

908. 15-cis-zeta-carotene isomerase (EC-5.2.1.12)
   9,15,9-tri-cis-zeta-carotene -> 9,9-di-cis-zeta-carotene  (unknownCompartment1)
   Genes: COBRAProtein2703

909. 9,9'-di-cis-zeta-carotene desaturase (EC-1.3.5.6)
   9,9-di-cis-zeta-carotene + 2 an electron-transfer quinone <-> prolycopene + 2 an electron-transfer quinol  (unknownCompartment1)
   Genes: COBRAProtein1052 or COBRAProtein2470

910. prolycopene isomerase (EC-5.2.1.13)
   prolycopene -> all-trans-lycopene  (unknownCompartment1)
   Genes: COBRAProtein2914 or COBRAProtein643 or COBRAProtein1406

911. lycopene beta-cyclase (EC-5.5.1.19)
   all-trans-lycopene -> gamma-carotene  (unknownCompartment1)
   Genes: COBRAProtein1255 or COBRAProtein2894 or COBRAProtein3443

912. lycopene β-cyclase
   gamma-carotene <-> beta-carotene  (unknownCompartment1)
   Genes: COBRAProtein3443 or COBRAProtein2713 or COBRAProtein2894 or COBRAProtein1255 or COBRAProtein1065 or COBRAProtein207

913. Beta-carotene 3-hydroxylase (EC-1.14.13.129)
   2 oxygen + 2 NADH + 2 H + beta-carotene -> 2 H2O + 2 NAD + zeaxanthin  (unknownCompartment1)
   Genes: COBRAProtein870 or COBRAProtein3099 or COBRAProtein100

914. prolycopene transfer reaction
   prolycopene (cpd_7496_m[m][L]) <-> prolycopene (cpd_7496_p[p][L])  (unknownCompartment1)

915. NADH dehydrogenase (quinone) (EC-1.6.5.11)
   NADH + H + an electron-transfer quinone <-> NAD + an electron-transfer quinol  (unknownCompartment1)
   Genes: COBRAProtein3146 or COBRAProtein2560 or COBRAProtein2507 or COBRAProtein2508

916. photosystem II (EC-1.10.3.9)
   2 H2O + 2 a plastoquinone + hnu -> oxygen + 2 a plastoquinol + 4 H  (unknownCompartment1)
   Genes: COBRAProtein1794 or COBRAProtein1371 or COBRAProtein397 or COBRAProtein2564 or COBRAProtein2512 or COBRAProtein3356 or COBRAProtein3276 or COBRAProtein2554 or COBRAProtein1214 or COBRAProtein2650 or COBRAProtein1218 or COBRAProtein2256 or COBRAProtein2450 or COBRAProtein2396 or COBRAProtein362 or COBRAProtein2735 or COBRAProtein2027 or COBRAProtein1244 or COBRAProtein3037 or COBRAProtein2556 or COBRAProtein1355 or COBRAProtein2559 or COBRAProtein3244 or COBRAProtein259 or COBRAProtein1428 or COBRAProtein3279 or COBRAProtein3166 or COBRAProtein1980 or COBRAProtein1793 or COBRAProtein504 or COBRAProtein3253 or COBRAProtein1024 or COBRAProtein1022 or COBRAProtein294 or COBRAProtein1353 or COBRAProtein978 or COBRAProtein1792 or COBRAProtein1816 or COBRAProtein1447 or COBRAProtein3096 or COBRAProtein3243 or COBRAProtein473

917. 15-cis phytoene desaturase (EC-1.3.5.5)
   2 a plastoquinone + 15-cis-phytoene -> 9,15,9-tri-cis-zeta-carotene + 2 a plastoquinol  (unknownCompartment1)
   Genes: COBRAProtein308 or COBRAProtein2706 or COBRAProtein618

918. antheraxanthin epoxidase epoxidase
   oxygen + 2 a reduced ferredoxin iron-sulfur cluster + antheraxanthin -> 2 H + H2O + 2 an oxidized ferredoxin iron-sulfur cluster + violaxanthin  (unknownCompartment1)
   Genes: COBRAProtein1509 or COBRAProtein3210 or COBRAProtein206 or COBRAProtein1942 or COBRAProtein982 or COBRAProtein368 or COBRAProtein1124

919. Violaxanthin de-epoxidase (EC-1.23.5.1)
   2 H + 2 L-ascorbate + violaxanthin <-> 2 H2O + zeaxanthin + 2 L-dehydro-ascorbate  (unknownCompartment1)
   Genes: COBRAProtein3260 or COBRAProtein2486 or COBRAProtein1092

920. dehydroascorbate reductase (EC-1.8.5.1)
   2 glutathione + L-dehydro-ascorbate -> H + glutathione disulfide + L-ascorbate  (unknownCompartment1)
   Genes: COBRAProtein3073 or COBRAProtein890 or COBRAProtein1649 or COBRAProtein682 or COBRAProtein2962 or COBRAProtein3348 or COBRAProtein2137 or COBRAProtein1429

921. ascorbate oxidase (EC-1.10.3.3)
   oxygen + 4 H + 4 L-ascorbate -> 2 H2O + 4 monodehydroascorbate radical  (unknownCompartment1)
   Genes: COBRAProtein1629 or COBRAProtein733 or COBRAProtein836 or COBRAProtein1208 or COBRAProtein2709 or COBRAProtein1506 or COBRAProtein115 or COBRAProtein436 or COBRAProtein1628 or COBRAProtein1 or COBRAProtein2 or COBRAProtein1947 or COBRAProtein393 or COBRAProtein2277 or COBRAProtein2432 or COBRAProtein1507 or COBRAProtein828 or COBRAProtein2726 or COBRAProtein430 or COBRAProtein202 or COBRAProtein829 or COBRAProtein2850 or COBRAProtein1546 or COBRAProtein2100 or COBRAProtein3395 or COBRAProtein1085 or COBRAProtein3394 or COBRAProtein3393

922. monodehydroascorbate reductase (NADPH) (EC-1.6.5)
   NADPH + 2 monodehydroascorbate radical -> H + NADP + 2 L-ascorbate  (unknownCompartment1)
   Genes: COBRAProtein1321

923. L-ascorbate peroxidase (EC-1.11.1.11)
   H + hydrogen peroxide + L-ascorbate -> 2 H2O + L-dehydro-ascorbate  (unknownCompartment1)
   Genes: COBRAProtein1923 or COBRAProtein1456 or COBRAProtein1115 or COBRAProtein1296 or COBRAProtein1156 or COBRAProtein1343 or COBRAProtein1138 or COBRAProtein2929 or COBRAProtein1813 or COBRAProtein971 or COBRAProtein479

924. violaxanthin de-epoxidase
   H + L-ascorbate + antheraxanthin -> H2O + zeaxanthin + L-dehydro-ascorbate  (unknownCompartment1)
   Genes: COBRAProtein3260 or COBRAProtein1092 Closed in the default model.

925. violaxanthin de-epoxidase de-epoxidase
   H + L-ascorbate + violaxanthin -> H2O + antheraxanthin + L-dehydro-ascorbate  (unknownCompartment1)
   Genes: COBRAProtein3260 or COBRAProtein1092 or COBRAProtein2486 Closed in the default model.

926. ascorbate ferrireductase (transmembrane) (EC-1.16.5.1)
   L-ascorbate + Fe3 <-> Fe2 + monodehydroascorbate radical  (unknownCompartment1)
   Genes: COBRAProtein3058 or COBRAProtein2863 or COBRAProtein2061 or COBRAProtein1742 or COBRAProtein2035 or COBRAProtein2441 or COBRAProtein913 or COBRAProtein1715 or COBRAProtein2034 or COBRAProtein1743 or COBRAProtein1716

927. NADH-monodehydroascorbate reductase (EC-1.6.5.4)
   NADH + 2 monodehydroascorbate radical -> H + NAD + 2 L-ascorbate  (unknownCompartment1)
   Genes: COBRAProtein1197 or COBRAProtein1781 or COBRAProtein442 or COBRAProtein1492 or COBRAProtein99 or COBRAProtein3292 or COBRAProtein363 or COBRAProtein1321 or COBRAProtein2498 or COBRAProtein3348 or COBRAProtein2980 or COBRAProtein3264 or COBRAProtein309 or COBRAProtein3030 or COBRAProtein1334 or COBRAProtein2199 or COBRAProtein1317 or COBRAProtein843 or COBRAProtein1204 or COBRAProtein3297

928. L-ascorbate peroxidase peroxidase
   2 H + hydrogen peroxide + 2 L-ascorbate -> 2 H2O + 2 monodehydroascorbate radical  (unknownCompartment1)
   Genes: COBRAProtein1923 or COBRAProtein1456 or COBRAProtein1296 or COBRAProtein971 or COBRAProtein1156 or COBRAProtein1343 or COBRAProtein1138 or COBRAProtein2929 or COBRAProtein1813 or COBRAProtein1115 or COBRAProtein479

929. ferroxidase (EC-1.16.3.1)
   4 H + oxygen + 4 Fe2 -> 2 H2O + 4 Fe3  (unknownCompartment1)
   Genes: COBRAProtein2115 or COBRAProtein1670 or COBRAProtein2973 or COBRAProtein2573 or COBRAProtein1312 or COBRAProtein2974

930. glutathione reductase (EC-1.8.1.7)
   NADPH + H + glutathione disulfide -> NADP + 2 glutathione  (unknownCompartment1)
   Genes: COBRAProtein2688 or COBRAProtein48 or COBRAProtein793 or COBRAProtein593 or COBRAProtein2780

931. Formaldehyde dehydrogenase (glutathione) (EC-1.2.1.1)
   glutathione + NAD + formaldehyde <-> H + NADH + S-formylglutathione  (unknownCompartment1)
   Genes: COBRAProtein632

932. adenylate:persulfide transferase (EC-2.8.1)
   2 a reduced ferredoxin iron-sulfur cluster + a carboxy-adenylated-ThiS sulfur-carrier protein + a ThiI sulfur-carrier protein-S-sulfanyl-L-cysteine <-> 3 H + 2 an oxidized ferredoxin iron-sulfur cluster + AMP + a ThiI sulfur-carrier protein-L-cysteine + a thiocarboxy-ThiS-Protein  (unknownCompartment1)

933. a ThiI sulfur-carrier protein-L-cysteine transfer reaction
   a ThiI sulfur-carrier protein-L-cysteine (sulfur_carrier_proteins_thii_c[c][L]) <-> a ThiI sulfur-carrier protein-L-cysteine (sulfur_carrier_proteins_thii_x[x][L])  (unknownCompartment1)

934. adenylate:persulfide transferase (EC-2.8.1)
   2 a reduced ferredoxin iron-sulfur cluster + a ThiI sulfur-carrier protein-S-sulfanyl-L-cysteine + a carboxy-adenylated-ThiS sulfur-carrier protein <-> 3 H + 2 an oxidized ferredoxin iron-sulfur cluster + a thiocarboxy-ThiS-Protein + a ThiI sulfur-carrier protein-L-cysteine + AMP  (unknownCompartment1)

935. a thiocarboxy-ThiS-Protein transfer reaction
   a thiocarboxy-ThiS-Protein (thiocarboxyadenylated_this_proteins_c[c][L]) <-> a thiocarboxy-ThiS-Protein (thiocarboxyadenylated_this_proteins_x[x][L])  (unknownCompartment1)

936. dimethylallyl-diphosphate:NAD(P) oxidoreductase (EC-1.17.7.4)
   (E)-4-hydroxy-3-methylbut-2-en-1-yl diphosphate + 2 a reduced ferredoxin iron-sulfur cluster -> 2 H + H2O + 2 an oxidized ferredoxin iron-sulfur cluster + dimethylallyl diphosphate  (unknownCompartment1)
   Genes: COBRAProtein950 or COBRAProtein1905

937. geranyl diphosphate synthase (EC-2.5.1.1)
   isopentenyl diphosphate + dimethylallyl diphosphate -> geranyl diphosphate + diphosphate  (unknownCompartment1)
   Genes: COBRAProtein1222 or COBRAProtein2870

938. farnesyl diphosphate synthase (EC-2.5.1.10)
   isopentenyl diphosphate + geranyl diphosphate -> diphosphate + (2E,6E)-farnesyl diphosphate  (unknownCompartment1)
   Genes: COBRAProtein1222 or COBRAProtein2870

939. (2E,6E)-farnesyl diphosphate transfer reaction
   (2E,6E)-farnesyl diphosphate (farnesyl_pp_c[c][L]) <-> (2E,6E)-farnesyl diphosphate (farnesyl_pp_er[er][L])  (unknownCompartment1)

940. Farnesyl-diphosphate farnesyltransferase (EC-2.5.1.21)
   H + 2 (2E,6E)-farnesyl diphosphate + NADPH -> 2 diphosphate + NADP + squalene  (unknownCompartment1)
   Genes: COBRAProtein959 or COBRAProtein1914

941. squalene transfer reaction
   squalene (squalene_c[c][L]) <-> squalene (squalene_er[er][L])  (unknownCompartment1)

942. squalene,NADPH:oxygen oxidoreductase (2,3-epoxidizing) (EC-1.14.14.17)
   oxygen + H + NADPH + squalene -> H2O + NADP + (3S)-2,3-epoxy-2,3-dihydrosqualene  (unknownCompartment1)
   Genes: COBRAProtein2843 or COBRAProtein3362 or COBRAProtein1476 or COBRAProtein3373 or COBRAProtein3374 or COBRAProtein1126 or COBRAProtein3359 or COBRAProtein2428 or COBRAProtein2844 or COBRAProtein3363 or COBRAProtein2427 or COBRAProtein3361 or COBRAProtein510

943. (3S)-2,3-epoxy-2,3-dihydrosqualene transfer reaction
   (3S)-2,3-epoxy-2,3-dihydrosqualene (epoxysqualene_c[c][L]) <-> (3S)-2,3-epoxy-2,3-dihydrosqualene (epoxysqualene_er[er][L])  (unknownCompartment1)

944. lanosterol synthase
   (3S)-2,3-epoxy-2,3-dihydrosqualene <-> lanosterol  (unknownCompartment1)

945. sterol 14α-demethylase
   3 oxygen + 2 H + 3 NADPH + lanosterol -> 4 H2O + 3 NADP + 4,4-dimethyl-cholesta-8,12,24-trienol + formate  (unknownCompartment1)
   Genes: COBRAProtein778 or COBRAProtein65

946. Δ14-sterol reductase
   H + NADPH + 4,4-dimethyl-cholesta-8,12,24-trienol -> NADP + 4,4-dimethylzymosterol  (unknownCompartment1)

947. -
   oxygen + 4 H + 2 NADP + 4,4-dimethylzymosterol -> H2O + 2 NADPH + 4-hydroxymethyl-4-methyl-5-cholesta-8,24-dien-3-ol  (unknownCompartment1)

948. -
   oxygen + 4 H + 2 NADP + 4-hydroxymethyl-4-methyl-5-cholesta-8,24-dien-3-ol -> 2 H2O + 2 NADPH + 4-formyl-4-methyl-5-cholesta-8,24-dien-3-ol  (unknownCompartment1)

949. -
   oxygen + 3 H + 2 NADP + 4-formyl-4-methyl-5-cholesta-8,24-dien-3-ol -> H2O + 2 NADPH + 4alpha-carboxy-4beta-methyl-5alpha-cholesta-8,24-dien-3beta-ol  (unknownCompartment1)

950. 4alpha-carboxy-4beta-methyl-5alpha-cholesta-8,24-dien-3beta-ol 3-dehydrogenase (decarboxylating) (EC-1.1.1.170)
   NAD + 4alpha-carboxy-4beta-methyl-5alpha-cholesta-8,24-dien-3beta-ol <-> NADH + CO2 + 3-dehydro-4-methylzymosterol  (unknownCompartment1)
   Genes: COBRAProtein1420 or COBRAProtein424

951. 3β-hydroxysteroid 3-dehydrogenase
   H + NADPH + 3-dehydro-4-methylzymosterol -> NADP + 4alpha-methyl-zymosterol  (unknownCompartment1)

952. cholestenol Δ-isomerase
   4alpha-methyl-zymosterol -> 4alpha-methyl-5alpha-cholesta-7,24-dien-3beta-ol  (unknownCompartment1)

953. -
   cpd 4578 c <-> 3-dehydro-4-methylzymosterol  (unknownCompartment1)

954. -
   cpd 4577 c <-> 4alpha-carboxy-4beta-methyl-5alpha-cholesta-8,24-dien-3beta-ol  (unknownCompartment1)

955. formate transfer reaction
   formate (formate_er[er][L]) <-> formate (formate_c[c][L])  (unknownCompartment1)

956. presqualene diphosphate synthase (EC-2.5.1.103)
   2 (2E,6E)-farnesyl diphosphate -> diphosphate + presqualene diphosphate  (unknownCompartment1)
   Genes: COBRAProtein959 or COBRAProtein1914

957. squalene synthase
   H + NADH + presqualene diphosphate -> NAD + diphosphate + squalene  (unknownCompartment1)
   Genes: COBRAProtein959 or COBRAProtein1914

958. geranylgeranyl diphosphate synthase (EC-2.5.1.29)
   isopentenyl diphosphate + (2E,6E)-farnesyl diphosphate -> diphosphate + geranylgeranyl diphosphate  (unknownCompartment1)
   Genes: COBRAProtein3071 or COBRAProtein892 or COBRAProtein2244 or COBRAProtein2246 or COBRAProtein338 or COBRAProtein1927 or COBRAProtein1123 or COBRAProtein1504 or COBRAProtein3070 or COBRAProtein2247

959. 2.5.1 -- Transferring alkyl or aryl groups, other than methyl groups
   isopentenyl diphosphate + (2E,6E)-farnesyl diphosphate -> diphosphate + 2-cis,6-trans,10-trans-geranylgeranyl diphosphate  (unknownCompartment1)
   Genes: COBRAProtein1108

960. 15-cis-phytoene synthase (EC-2.5.1.32)
   2 2-cis,6-trans,10-trans-geranylgeranyl diphosphate <-> 2 diphosphate + 15-cis-phytoene  (unknownCompartment1)
   Genes: COBRAProtein879 or COBRAProtein457 or COBRAProtein7 or COBRAProtein3094 or COBRAProtein880 or COBRAProtein6 or COBRAProtein825 or COBRAProtein1065 or COBRAProtein1175

961. 15-cis-phytoene transfer reaction
   15-cis-phytoene (cpd_12321_c[c][L]) <-> 15-cis-phytoene (cpd_12321_p[p][L])  (unknownCompartment1)

962. Farnesyl-diphosphate farnesyltransferase (EC-2.5.1.21)
   NADPH + H + 2 (2E,6E)-farnesyl diphosphate -> NADP + 2 diphosphate + squalene  (unknownCompartment1)
   Genes: COBRAProtein959 or COBRAProtein1914

963. isopentenyl diphosphate isomerase (EC-5.3.3.2)
   isopentenyl diphosphate <-> dimethylallyl diphosphate  (unknownCompartment1)
   Genes: COBRAProtein3397 or COBRAProtein3289 or COBRAProtein801

964. ferredoxin NADP reductase (EC-1.18.1.2)
   2 a reduced ferredoxin iron-sulfur cluster + NADP -> 3 H + 2 an oxidized ferredoxin iron-sulfur cluster + NADPH  (unknownCompartment1)
   Genes: COBRAProtein1515 or COBRAProtein335 or COBRAProtein1116

965. ferredoxin--nitrite reductase (EC-1.7.7.1)
   6 a reduced ferredoxin iron-sulfur cluster + nitrite -> 4 H + 2 H2O + 6 an oxidized ferredoxin iron-sulfur cluster + ammonium  (unknownCompartment1)
   Genes: COBRAProtein1892

966. 3-methylthiopropyl-desulfoglucosinolate sulfotransferase (EC-2.8.2)
   3-phosphoadenylyl-sulfate + 3-(methylsulfanyl)propyl-desulfoglucosinolate <-> H + glucoiberverin + adenosine 3,5-bisphosphate  (unknownCompartment1)
   Genes: COBRAProtein2214 or COBRAProtein2216 or COBRAProtein2215 or COBRAProtein2211 or COBRAProtein1616 or COBRAProtein2210 or COBRAProtein2213 or COBRAProtein2209 or COBRAProtein2212

967. NAD diphosphatase
   H2O + CoA <-> 2 H + 4-phosphopantetheine + adenosine 3,5-bisphosphate  (unknownCompartment1)
   Genes: COBRAProtein859 or COBRAProtein2223 or COBRAProtein858 or COBRAProtein857 or COBRAProtein856 or COBRAProtein2969

968. adenosine-3'(2'),5'-bisphosphate nucleotidase (EC-3.1.3.7)
   H2O + adenosine 3,5-bisphosphate -> phosphate + AMP  (unknownCompartment1)
   Genes: COBRAProtein1066 or COBRAProtein845 or COBRAProtein1564 or COBRAProtein2265 or COBRAProtein2206 or COBRAProtein2264 or COBRAProtein340 or COBRAProtein354 or COBRAProtein851

969. phosphopantetheine adenylyltransferase (EC-2.7.7.3)
   H + ATP + 4-phosphopantetheine -> diphosphate + 3-dephospho-CoA  (unknownCompartment1)

970. dephospho-CoA kinase (EC-2.7.1.24)
   ATP + 3-dephospho-CoA -> H + CoA + ADP  (unknownCompartment1)
   Genes: COBRAProtein1654 or COBRAProtein2131